One subsystem of BPE_RA3 (Devlin-Moyer/macaw), a genome-scale metabolic model of an organism or community that the file does not name: 20 reactions and 36 genes.

- (2S,3R)-3-Hydroxybutane-1,2,3-tricarboxylate <=> Pyruvate + Succinate in the system. (2S,3R)-3-hydroxybutane-1,2,3-tricarboxylate pyruvate-lyase (succinate-forming) (EC 4.1.3.30), encoded by BP0718.
- ATP + CoA + Propanoate <=> ADP + Orthophosphate + Propanoyl-CoA in the system. Propanoate:CoA ligase (ADP-forming) (EC 6.2.1.13), encoded by BP0661 or BP0672 or BP1933 or BP1350 or BP2977.
- NADP+ + Propanoyl-CoA <=> NADPH + H+ + Propenoyl-CoA in the system. propanoyl-CoA:NADP+ 2-oxidoreductase; (EC 1.3.1.84, 1.3.1.-), encoded by BP0777 or BP0659.
- Propanoyl-CoA + Electron-transferring flavoprotein <=> Propenoyl-CoA + Reduced electron-transferring flavoprotein in the system. propanoyl-CoA:electron-transfer flavoprotein 2,3-oxidoreductase (EC 1.3.8.7), encoded by BP1445 or BP3191 or BP0634 or BP0310 or BP0625 or BP0653 or BP0420 or BP0670.
- Orthophosphate + Propanoyl-CoA <=> CoA + Propanoyl phosphate in the system. propanoyl-CoA:phosphate propanoyltransferase (EC 2.3.1.8, 2.3.1.222), encoded by BP1004.
- ATP + Propanoate <=> ADP + Propanoyl phosphate in the system. ATP:propanoate phosphotransferase (EC 2.7.2.1, 2.7.2.15), encoded by BP1003.
- CoA + Propionyladenylate <=> AMP + Propanoyl-CoA in the system. Propionyladenylate:CoA propionyltransferase (EC 6.2.1.1, 6.2.1.17), encoded by BP2409 or BP2377.
- CoA + 2-Methylcitrate <=> H2O + Oxaloacetate + Propanoyl-CoA in the system. propanoyl-CoA:oxaloacetate C-propanoyltransferase (thioester-hydrolysing, 1-carboxyethyl-forming); (EC 2.3.3.5), encoded by BP2368.
- NAD+ + CoA + (S)-Methylmalonate semialdehyde <=> NADH + CO2 + H+ + Propanoyl-CoA in the system. (S)-Methylmalonate semialdehyde:NAD+ oxidoreductase (CoA-propanoylating) (EC 1.2.1.27), encoded by BP2417 or BP1615.
- ATP + Propanoate <=> Diphosphate + Propionyladenylate in the system. ATP:propanoate adenylyltransferase (EC 6.2.1.1, 6.2.1.17), encoded by BP2409 or BP2377.
- Acetate + Acetoacetyl-CoA <=> Acetyl-CoA + Acetoacetate in the system. acetoacetyl-CoA:acetate CoA-transferase (EC 2.8.3.8), encoded by BP2400.
- NADH + H+ + Propanal => NAD+ + Propane-1-ol in the system. Propane-1,3-diol:NAD+ 1-oxidoreductase (EC 1.1.1.202), encoded by BP2820.
- 2-Methylcitrate => H2O + (Z)-But-2-ene-1,2,3-tricarboxylate in the system. (2S,3S)-2-hydroxybutane-1,2,3-tricarboxylate hydro-lyase [(Z)-but-2-ene-1,2,3-tricarboxylate-forming] (EC 4.2.1.79), encoded by BP2371.
- (2S,3R)-3-Hydroxybutane-1,2,3-tricarboxylate <=> H2O + (Z)-But-2-ene-1,2,3-tricarboxylate in the system. (2S,3R)-3-Hydroxybutane-1,2,3-tricarboxylate hydro-lyase (EC 4.2.1.99), encoded by BP2021.
- NADH + H+ + Methylglyoxal => NAD+ + Hydroxyacetone in the system. hydroxyacetone:NAD+ 1-oxidoreductase (EC 1.1.1.-), encoded by BP1036 or BP0901.
- 2-Methylcitrate => H2O + 2-Methyl-trans-aconitate in the system. (2S,3S)-2-hydroxybutane-1,2,3-tricarboxylate hydro-lyase (2-methyl-trans-aconitate forming) (EC 4.2.1.117), encoded by BP2014 or BP2369.
- 2-Methyl-trans-aconitate => (Z)-But-2-ene-1,2,3-tricarboxylate in the system. R11264 (EC 5.2.1.-), encoded by BP2370 or BP0922.
- Thiamin diphosphate + 2-Oxobutanoate => CO2 + 2-(alpha-Hydroxypropyl)thiamine diphosphate in the system. R10996 (EC 1.2.4.4), encoded by BP0629 or BP0628.
- Enzyme N6-(lipoyl)lysine + 2-(alpha-Hydroxypropyl)thiamine diphosphate => Thiamin diphosphate + Enzyme N6-(S-propyldihydrolipoyl)lysine in the system. R10997 (EC 1.2.4.4), encoded by BP0629 or BP0628.
- CoA + Enzyme N6-(S-propyldihydrolipoyl)lysine => Propanoyl-CoA + Enzyme N6-(dihydrolipoyl)lysine in the system. propanoyl-CoA:enzyme N6-(dihydrolipoyl)lysine S-propanoyltransferase (EC 2.3.1.168), encoded by BP0994.

Genes: BP0718, BP0777, BP0659, BP0661, BP0672, BP1933, BP1350, BP2977, BP1004, BP2409, BP2377, BP2368, BP2417, BP1615, BP1003, BP2400, BP2820, BP2371, BP2021, BP1445, BP3191, BP0634, BP0310, BP0625, BP0653, BP0420, BP0670, BP1036, BP0901, BP0629, BP0628, BP0994, BP2014, BP2369, BP2370, BP0922

Subsystem: Propanoate metabolism